One subsystem of Path2Models BMID000000140251, a genome-scale metabolic model of Desulfovibrio vulgaris subsp. vulgaris (strain DP4): 23 reactions and 41 genes.
The model assigns no subsystems; reactions are grouped by the KEGG pathway of their KEGG reaction, so a group may be only a fragment of its pathway. Arrows are two-way because the pipeline did not curate directions.

1. oxalosuccinate carboxy-lyase (2-oxoglutarate-forming), EC 1.1.1.41, 1.1.1.42, 4.1.1.-
   H(+) + oxalatosuccinate(3-) <-> CO(2) + 2-oxoglutarate  (intracellular)
   Genes: Dvul_2464 or MetaCyc_GHS0_2530_MONOMER
   KEGG R00268

2. 2-oxoglutarate:ferredoxin oxidoreductase (decarboxylating), EC 1.2.7.3
   2 H(+) + CO(2) + 2 reduced ferredoxin + succinyl-CoA(5-) <-> CoA + 2 oxidized ferredoxin + 2-oxoglutarate  (intracellular)
   Genes: Dvul_0044 or Dvul_0045 or Dvul_0046 or Dvul_0047 or Dvul_1221 or Dvul_1222 or Dvul_1223 or Dvul_1224 or Dvul_1563 or Dvul_1564 or Dvul_1653
   KEGG R01197

3. Isocitrate:NAD+ oxidoreductase (decarboxylating), EC 1.1.1.286, 1.1.1.41
   NAD(+) + isocitrate(3-) <-> NADH(2-) + CO(2) + 2-oxoglutarate  (intracellular)
   Genes: Dvul_2464
   KEGG R00709

4. R00621, EC 1.2.4.2
   2 H(+) + 2-oxoglutarate + Thiamine diphosphate <-> CO(2) + 3-Carboxy-1-hydroxypropyl-ThPP  (intracellular)
   Genes: Dvul_0044 or Dvul_0045 or Dvul_0046 or Dvul_0047 or Dvul_1221 or Dvul_1222 or Dvul_1223 or Dvul_1224 or Dvul_1563 or Dvul_1564 or Dvul_1653
   KEGG R00621

5. R03316, EC 1.2.4.2
   [Dihydrolipoyllysine-residue succinyltransferase] S-succinyldihydrolipoyllysine + Thiamine diphosphate <-> 3-Carboxy-1-hydroxypropyl-ThPP + Enzyme N6-(lipoyl)lysine  (intracellular)
   Genes: Dvul_0044 or Dvul_0045 or Dvul_0046 or Dvul_0047 or Dvul_1221 or Dvul_1222 or Dvul_1223 or Dvul_1224 or Dvul_1563 or Dvul_1564 or Dvul_1653
   KEGG R03316

6. enzyme N6-(dihydrolipoyl)lysine:NAD+ oxidoreductase, EC 1.8.1.4
   H(+) + NADH(2-) + Enzyme N6-(lipoyl)lysine <-> dihydrolipoylprotein + NAD(+)  (intracellular)
   Genes: Dvul_1653 or Dvul_0044 or Dvul_0045 or Dvul_0046 or Dvul_0047 or Dvul_1221 or Dvul_1222 or Dvul_1223 or Dvul_1224 or Dvul_1563 or Dvul_1564
   KEGG R07618

7. succinyl-CoA:enzyme N6-(dihydrolipoyl)lysine S-succinyltransferase, EC 2.3.1.61
   dihydrolipoylprotein + succinyl-CoA(5-) <-> CoA + [Dihydrolipoyllysine-residue succinyltransferase] S-succinyldihydrolipoyllysine  (intracellular)
   Genes: Dvul_0044 or Dvul_0045 or Dvul_0046 or Dvul_0047 or Dvul_1221 or Dvul_1222 or Dvul_1223 or Dvul_1224 or Dvul_1563 or Dvul_1564 or Dvul_1653
   KEGG R02570

8. acetyl-CoA:enzyme N6-(dihydrolipoyl)lysine S-acetyltransferase, EC 2.3.1.12
   dihydrolipoylprotein + acetyl-CoA(4-) <-> CoA + [Dihydrolipoyllysine-residue acetyltransferase] S-acetyldihydrolipoyllysine  (intracellular)
   Genes: Dvul_1653
   KEGG R02569

9. R03270, EC 1.2.4.1
   H(+) + [Dihydrolipoyllysine-residue acetyltransferase] S-acetyldihydrolipoyllysine + Thiamine diphosphate <-> 2-Hydroxyethyl-ThPP + Enzyme N6-(lipoyl)lysine  (intracellular)
   Genes: Dvul_1653
   KEGG R03270

10. pyruvate:thiamin diphosphate acetaldehydetransferase (decarboxylating), EC 1.2.4.1, 2.2.1.6, 4.1.1.1
   H(+) + H(+) + pyruvate + Thiamine diphosphate <-> CO(2) + 2-Hydroxyethyl-ThPP  (intracellular)
   Genes: Dvul_0101 or Dvul_1691 or Dvul_1692 or Dvul_2332 or Dvul_2623 or Dvul_2624 or Dvul_1653
   KEGG R00014

11. pyruvate:ferredoxin 2-oxidoreductase (CoA-acetylating), EC 1.2.7.-, 1.2.7.1
   H(+) + CO(2) + reduced ferredoxin + acetyl-CoA(4-) <-> CoA + oxidized ferredoxin + pyruvate  (intracellular)
   Genes: Dvul_0491 or Dvul_0979 or Dvul_1653 or Dvul_0348 or MetaCyc_GHS0_47_MONOMER or MetaCyc_GHS0_1264_MONOMER or MetaCyc_GHS0_2626_MONOMER
   KEGG R01196

12. Pyruvate:carbon-dioxide ligase (ADP-forming), EC 6.4.1.1
   pyruvate + ATP + bicarbonate <-> H(+) + oxaloacetate + ADP + phosphate  (intracellular)
   Genes: Dvul_1328 or MetaCyc_GHS0_1049_MONOMER or MetaCyc_GHS0_1372_MONOMER
   KEGG R00344

13. ATP:oxaloacetate carboxy-lyase (transphosphorylating;phosphoenolpyruvate-forming), EC 4.1.1.49
   CO(2) + ADP + phosphoenolpyruvate <-> ATP + oxaloacetate  (intracellular)
   KEGG R00341

14. (S)-malate:NAD+ oxidoreductase, EC 1.1.1.299, 1.1.1.37, 1.1.1.38
   H(+) + NADH(2-) + oxaloacetate <-> NAD(+) + (S)-malate  (intracellular)
   Genes: MetaCyc_GHS0_2418_MONOMER
   KEGG R00342

15. (S)-malate hydro-lyase (fumarate-forming), EC 4.2.1.2
   H2O + fumarate(2-) <-> (S)-malate  (intracellular)
   Genes: Dvul_0124 or Dvul_0125 or Dvul_2881 or MetaCyc_GHS0_126_MONOMER or MetaCyc_GHS0_2965_MONOMER
   KEGG R01082

16. acetyl-CoA:oxaloacetate C-acetyltransferase (thioester-hydrolysing), EC 2.3.3.1, 2.3.3.3, 4.1.3.7
   H2O + acetyl-CoA(4-) + oxaloacetate <-> H(+) + CoA + citrate  (intracellular)
   KEGG R00351

17. citrate hydro-lyase (cis-aconitate-forming), EC 4.2.1.3, 4.2.1.4
   H2O + cis-aconitate(3-) <-> citrate  (intracellular)
   Genes: Dvul_1930 or MetaCyc_GHS0_1988_MONOMER
   KEGG R01325

18. Isocitrate:NADP+ oxidoreductase, EC 1.1.1.42
   H(+) + oxalatosuccinate(3-) + NADPH <-> NADP(+) + isocitrate(3-)  (intracellular)
   Genes: Dvul_2464
   KEGG R01899

19. isocitrate hydro-lyase (cis-aconitate-forming), EC 4.2.1.3
   H2O + cis-aconitate(3-) <-> isocitrate(3-)  (intracellular)
   Genes: Dvul_1930
   KEGG R01900

20. Succinate:CoA ligase (ADP-forming), EC 6.2.1.4, 6.2.1.5
   ADP + phosphate + succinyl-CoA(5-) <-> CoA + succinate(2-) + ATP  (intracellular)
   Genes: Dvul_1095
   KEGG R00405

21. Succinate:CoA ligase (GDP-forming), EC 6.2.1.4
   H(+) + CoA + succinate(2-) + GTP <-> GDP(2-) + phosphate + succinyl-CoA(5-)  (intracellular)
   Genes: Dvul_1095
   KEGG R00432

22. Succinate:CoA ligase (IDP-forming), EC 6.2.1.4
   H(+) + phosphate + IDP + succinyl-CoA(5-) <-> CoA + succinate(2-) + ITP(3-)  (intracellular)
   Genes: Dvul_1095
   KEGG R00727

23. Succinate:ubiquinone oxidoreductase, EC 1.3.5.1
   succinate(2-) + Ubiquinone <-> Ubiquinol + fumarate(2-)  (intracellular)
   Genes: Dvul_0126 or Dvul_0127 or Dvul_0128 or Dvul_0582
   KEGG R02164

Genes: Dvul_1653, Dvul_0044, Dvul_0045, Dvul_0046, Dvul_0047, Dvul_1221, Dvul_1222, Dvul_1223, Dvul_1224, Dvul_1563, Dvul_1564, Dvul_1095, Dvul_2464, MetaCyc_GHS0_2530_MONOMER, Dvul_0124, Dvul_0125, Dvul_2881, MetaCyc_GHS0_126_MONOMER, MetaCyc_GHS0_2965_MONOMER, Dvul_1930, MetaCyc_GHS0_1988_MONOMER, Dvul_1328, MetaCyc_GHS0_1049_MONOMER, MetaCyc_GHS0_1372_MONOMER, Dvul_0101, Dvul_1691, Dvul_1692, Dvul_2332, Dvul_2623, Dvul_2624, Dvul_0491, Dvul_0979, Dvul_0348, MetaCyc_GHS0_47_MONOMER, MetaCyc_GHS0_1264_MONOMER, MetaCyc_GHS0_2626_MONOMER, Dvul_0126, Dvul_0127, Dvul_0128, Dvul_0582, MetaCyc_GHS0_2418_MONOMER

Subsystem: Citrate cycle (TCA cycle)